One subsystem of EMBL GEMs Mesoflavibacter zeaxanthinifaciens DSM 18436, a genome-scale metabolic model of Mesoflavibacter zeaxanthinifaciens DSM 18436: 28 reactions and 15 genes.
The model file names no subsystems; reactions are grouped by the subsystem or pathway that their identifiers have in BiGG, VMH, KEGG or MetaCyc, so a group may be only a fragment of its pathway.

1. Calcium / sodium antiporter (1:1)
   Calcium [cytosol] + Sodium [periplasm] <-> Sodium [cytosol] + Calcium [periplasm]
   Genes: WP_027880726.1

2. Chloride transport out via proton antiport (2:1) (periplasm)
   H+ [cytosol] + 2 Chloride [periplasm] -> 2 Chloride [cytosol] + H+ [periplasm]
   Genes: WP_027879530.1

3. Cuprous Oxidase (Cu+1), EC 1.16.3
   4 Cu+ + 4 H+ + O2 -> 4 Cu2+ + 2 H2O  (periplasm)
   Genes: WP_027879798.1

4. Copper transport in via permease (no H+)
   Cu2+ [periplasm] -> Cu2+ [cytosol]
   Genes: WP_027879189.1

5. Iron (II) transport via ABC system (periplasm)
   ATP [cytosol] + H2O [cytosol] + Fe2+ [periplasm] -> ADP [cytosol] + Fe2+ [cytosol] + H+ [cytosol] + Phosphate [cytosol]
   Genes: WP_027880234.1 or WP_027880303.1

6. Iron (+2) transport in via permease (no H+)
   Fe2+ [periplasm] -> Fe2+ [cytosol]
   Genes: WP_027879189.1

7. Ferroxidase, EC 1.16.3.1
   4 Fe2+ + 4 H+ + O2 -> 4 Fe3+ + 2 H2O  (periplasm)
   Genes: WP_027879798.1

8. Magnesium (Mg+2) ABC transporter (ubtake, periplasm), EC 3.6.3.2
   ATP [cytosol] + H2O [cytosol] + Magnesium [periplasm] -> ADP [cytosol] + H+ [cytosol] + Magnesium [cytosol] + Phosphate [cytosol]
   Genes: WP_036227176.1

9. Sodium transport out via proton antiport (cytoplasm to periplasm)
   Sodium [cytosol] + H+ [periplasm] -> H+ [cytosol] + Sodium [periplasm]
   Genes: WP_027879362.1 or WP_027879902.1

10. Ammonia reversible transport (periplasm)
   Ammonium [periplasm] <-> Ammonium [cytosol]
   Genes: none (spontaneous)

11. Nickle (Ni+2) transport out via proton antiport (periplasm)
   Nickel [cytosol] + H+ [periplasm] -> H+ [cytosol] + Nickel [periplasm]
   Genes: WP_027879802.1

12. Nitrate transport in via nitrite antiport (periplasm)
   Nitrite [cytosol] + Nitrate [periplasm] -> Nitrate [cytosol] + Nitrite [periplasm]

13. O2 transport via diffusion (periplasm)
   O2 [periplasm] <-> O2 [cytosol]
   Genes: none (spontaneous)

14. Salmochelin S4 Fe III transport via ABC system periplasm
   ATP [cytosol] + H2O [cytosol] + Salmochelin-S4-Fe-III [periplasm] -> ADP [cytosol] + H+ [cytosol] + Phosphate [cytosol] + Salmochelin-S4-Fe-III [cytosol]

15. Salmochelin S4 Fe III reduction Fe III unloading
   Reduced riboflavin + 2 Salmochelin-S4-Fe-III -> 2 Fe2+ + 2 H+ + Riboflavin + 2 Salmochelin-S4  (cytosol)

16. Salmochelin S4 transport secretion periplasm
   H+ [periplasm] + Salmochelin-S4 [periplasm] -> H+ [cytosol] + Salmochelin-S4 [extracellular space]

17. Sulfate transport in via proton symport (periplasm to cytoplasm)
   H+ [periplasm] + Sulfate [periplasm] -> H+ [cytosol] + Sulfate [cytosol]

18. Cadmium (Cd+2) transport out via proton antiport (periplasm)
   Cadmium [cytosol] + H+ [periplasm] -> H+ [cytosol] + Cadmium [periplasm]
   Genes: WP_027879802.1

19. Cadmium (+2) transport in via permease (no H+)
   Cadmium [periplasm] -> Cadmium [cytosol]
   Genes: WP_027879189.1

20. Cobalt (Co+2) transport out via proton antiport (periplasm)
   Co2+ [cytosol] + H+ [periplasm] -> H+ [cytosol] + Co2+ [periplasm]
   Genes: WP_027879802.1

21. Cobalt transport in via permease (no H+)
   Co2+ [periplasm] -> Co2+ [cytosol]
   Genes: WP_027879189.1

22. Potassium transport in via proton symport (periplasm)
   H+ [periplasm] + Potassium [periplasm] -> H+ [cytosol] + Potassium [cytosol]
   Genes: WP_027880443.1 or WP_027881048.1 or (WP_027881048.1 and WP_027881049.1)

23. Potassium transport out via proton antiport (periplasm)
   Potassium [cytosol] + H+ [periplasm] -> H+ [cytosol] + Potassium [periplasm]
   Genes: WP_027879902.1 or WP_027880443.1 or WP_027880642.1

24. Manganese (Mn+2) transport out via proton antiport (periplasm)
   Mn2+ [cytosol] + H+ [periplasm] -> H+ [cytosol] + Mn2+ [periplasm]
   Genes: WP_027879802.1

25. Manganese transport in via permease (no H+)
   Mn2+ [periplasm] -> Mn2+ [cytosol]
   Genes: WP_027879189.1

26. Zinc (Zn+2) ABC transporter, efflux (periplasm), EC 3.6.3.5
   ATP [cytosol] + H2O [cytosol] + Zinc [cytosol] -> ADP [cytosol] + H+ [cytosol] + Phosphate [cytosol] + Zinc [periplasm]
   Genes: WP_027879794.1

27. Zinc transport in via permease (no H+)
   Zinc [periplasm] -> Zinc [cytosol]
   Genes: WP_027879189.1

28. Zinc (Zn+2) transport out via proton antiport (periplasm)
   Zinc [cytosol] + H+ [periplasm] -> H+ [cytosol] + Zinc [periplasm]
   Genes: WP_027879802.1

Genes: WP_027880726.1, WP_027879802.1, WP_027879189.1, WP_027879530.1, WP_027879798.1, WP_027880234.1, WP_027880303.1, WP_027880443.1, WP_027881048.1, WP_027881049.1, WP_027879902.1, WP_027880642.1, WP_036227176.1, WP_027879362.1, WP_027879794.1

Subsystem: Inorganic Ion Transport and Metabolism